m9-EX_fer_e:2.91Context_Model (extrevaro/e-merlin): Aromatic Compounds Degradation, Gallic acid Metabolism
Organism: Pseudomonas putida KT2440
4 reactions and 4 genes.
The model file names no subsystems; reactions are grouped by the subsystem or pathway that their identifiers have in BiGG, VMH, KEGG or MetaCyc, so a group may be only a fragment of its pathway.

- Gallic acid + O2 -> 2 H+ + 4-oxalomesaconate (keto form) in the cytosol. Gallic acid dioxygenase, encoded by PP_2518.
- 4-oxalomesaconate (keto form) <-> 4-Carboxy-2-hydroxyhexa-2,4-dienedioate in the cytosol. 4 oxalmesaconate isomerase (EC 5.3.3.10), encoded by PP_2513.
- H2O + 4-Carboxy-2-hydroxyhexa-2,4-dienedioate -> 4-oxalcitromalate in the cytosol. 4 oxalmesaconate hydratase (EC 4.2.1.80), encoded by PP_2515.
- 4-oxalcitromalate -> Oxaloacetate + Pyruvate in the cytosol. 4 oxalcitromalate aldolase (EC 4.1.3.17), encoded by PP_2514.